# Cardiolipin Biosynthesis CL(14:0/14:1(11Z)/18:0/20:1(13Z)) (SMP0007543, PW008401)

Organism: Saccharomyces cerevisiae
Category: Metabolite Pathway / Metabolic

## Reactions and transport
1. Hydrogen Ion + Glycerone phosphate + NADPH => NADP + Glycerol 3-phosphate
2. (2E)-Hexadecenoyl-CoA + Glycerol 3-phosphate => Coenzyme A + 1-palmitoylglycerol 3-phosphate; catalysed by Glycerol-3-phosphate O-acyltransferase (GPT2, SCT1)
3. Palmityl-CoA + 1-palmitoylglycerol 3-phosphate => Coenzyme A + PA(14:0/14:1(11Z)); catalysed by oleoyl-CoA: lysophosphatidate acyltransferase (LOA1, ALE1, TGL4, SLC1, TGL5)
4. Transport: PA(14:0/14:1(11Z)) [Mitochondrial Outer Membrane] => PA(14:0/14:1(11Z)) [Inner Membrane]; transporter: Ups1/Mdm35p heterodimer (UPS1, MDM35)
5. Transport: PA(14:0/14:1(11Z)) [Endoplasmic Reticulum] => PA(14:0/14:1(11Z)) [Mitochondrial Outer Membrane]; transporter: ERMES COMPLEX (MMM1, MDM12, MDM10, MDM34)
6. PA(14:0/14:1(11Z)) + Cytidine triphosphate + Hydrogen Ion => CDP-DG(14:0/14:1(11Z)) + Pyrophosphate; catalysed by Phosphatidate cytidylyltransferase (CDS1, TAM41); EC 2.7.7.41
7. CDP-DG(14:0/14:1(11Z)) + Glycerol 3-phosphate => Cytidine monophosphate + PGP(16:0/16:0) + Hydrogen Ion; catalysed by CDP-diacylglycerol--glycerol-3-phosphate 3-phosphatidyltransferase (PGS1); EC 2.7.8.5
8. Water + PGP(16:0/16:0) => PG(16:0/16:0) + Phosphate; catalysed by Phosphatidylglycerophosphatase GEP4, mitochondrial (GEP4); EC 3.1.3.27
9. PG(16:0/16:0) + CDP-DG(18:0/20:1(13Z)) => Cytidine monophosphate + CL(14:0/14:1(11Z)/18:0/20:1(13Z)) + Hydrogen Ion; catalysed by Cardiolipin synthase (CMP-forming) (CRD1); EC 2.7.8.41
10. CL(14:0/14:1(11Z)/18:0/20:1(13Z)) => CL(14:0/14:1(11Z)/18:0/20:1(13Z)) (the change is not specified)
11. CL(14:0/14:1(11Z)/18:0/20:1(13Z)) => 1-MLCL(0:0/16:0/16:0/16:0); catalysed by lipase Cldp1 (CENPK1137D_3078)
12. 1-MLCL(0:0/16:0/16:0/16:0) => 2-MLCL(16:0/16:0/16:0/0:0)
13. 2-MLCL(16:0/16:0/16:0/0:0) => 2-MLCL(16:0/16:0/16:0/0:0) (the change is not specified)
14. 2-MLCL(16:0/16:0/16:0/0:0) => CL(14:0/14:1(11Z)/18:0/20:1(13Z)); catalysed by transacylase Taz1p (CENPK1137D_1833)

## Proteins
Glycerol-3-phosphate O-acyltransferase 2 (GPT2, P36148); Glycerol-3-phosphate O-acyltransferase 1 (SCT1, P32784); acyl-CoA:lyso-phospholipid acyltransferase (ALE1, Q08548); Probable 1-acyl-sn-glycerol-3-phosphate acyltransferase (SLC1, P33333); Lipase 4 (TGL4, P36165); Lysophosphatidic acid:oleoyl-CoA acyltransferase 1 (LOA1, Q06508); Lipase 5 (TGL5, Q12043); CDP-diacylglycerol--glycerol-3-phosphate 3-phosphatidyltransferase (PGS1, P25578); Phosphatidate cytidylyltransferase, mitochondrial (TAM41, P53230); Phosphatidylglycerophosphatase GEP4, mitochondrial (GEP4, P38812); Protein UPS1, mitochondrial (UPS1, Q05776); Mitochondrial distribution and morphology protein 34 (MDM34, P53083); Phosphatidate cytidylyltransferase (CDS1, P38221); Mitochondrial distribution and morphology protein 35 (MDM35, O60200); Maintenance of mitochondrial morphology protein 1 (MMM1, P41800); Mitochondrial distribution and morphology protein 10 (MDM10, P18409); Mitochondrial distribution and morphology protein 12 (MDM12, Q92328); Cardiolipin synthase (CMP-forming) (CRD1, Q07560); lipase Cldp1 (CENPK1137D_3078, N1P9W4); transacylase Taz1p (CENPK1137D_1833, N1NWI7)

## Metabolites
(2E)-Hexadecenoyl-CoA; 1-MLCL(0:0/16:0/16:0/16:0); 1-palmitoylglycerol 3-phosphate; 2-MLCL(16:0/16:0/16:0/0:0); CDP-DG(14:0/14:1(11Z)); CDP-DG(18:0/20:1(13Z)); CL(14:0/14:1(11Z)/18:0/20:1(13Z)); Coenzyme A; Cytidine monophosphate; Cytidine triphosphate; Glycerol 3-phosphate; Glycerone phosphate; Hydrogen Ion; NADP; NADPH; PA(14:0/14:1(11Z)); PG(16:0/16:0); PGP(16:0/16:0); Palmityl-CoA; Phosphate; Pyrophosphate; Water

## Summary
The biosynthesis of cardiolipin (CL) begins in the endoplasmic reticulum. Glycerone phosphate interacts with an NADPH resulting in the release of NADP and glycerol 3-phosphate. Glycerol 3-phosphate reacts with glycerol-3-phosphate O-acyltransferase resulting in the release of 1-acyl-sn-glycerol 3-phosphate (lysophosphatidic acid or LysoPA). The resulting compound reacts with an acyl-CoA via lysophosphatidate acyltransferase, resulting in the release of a phosphatidic acid (PA or 1,2-diacyl-sn-glycerol 3-phosphate). Phosphatidic acid is transported to the mitochondrial outer membrane. Once in, it gets transported into the mitochondrial inner membrane. The phosphatidic acid reacts with cytidine triphosphate through a phosphatidate cytidyltransferase resulting in the release of a CDP-diacylglycerol (CDP-DG). The resulting compound reacts with a glycerol 3-phosphate through a CDP-diacylglycerol-glycerol-3-phosphate 3-phosphatidyltransferase resulting in the release of cytidine monophosphate and phosphatidylglycerophosphate (PGP). PGP reacts with phosphatidylglycerophosphatase GEP4 resulting in the release of phosphatidylglycerol (PG). PG reacts with a CDP-DG through a cardiolipin synthase resulting in the release of CL and cytidine monophosphate. Cardiolipin remodelling begins with the removal of an acyl chain to form 1-monolysocardiolipin (1-MLCL) via the lipase Cld1p. This is followed by the enzyme Taz1p transferring an acyl chain from a phospholipid (e.g. phosphatidylcholine) to reform cardiolipin.

## References
PMID 8196651, PMID 7961476, PMID 15210723, PMID 7476212, PMID 8789261, PMID 9169874, PMID 11544256, PMID 8196765, PMID 24374639, PMID 7608137, PMID 1332308, PMID 8972579, PMID 8203164